AGORA2 Bifidobacterium animalis subsp lactis B420: Methane metabolism
Organism: Bifidobacterium animalis subsp lactis B420
3 reactions and 3 genes.

reaction | equation | compartment | EC | gene rule | PMID
6-phospho-3-hexuloisomerase | D-arabino-6-Phospho-hex-3-ulose <=> D-Fructose 6-phosphate | cytosol | 5.3.1.27 | WP_004219358.1 or W7Y_RS02550 | -
alpha,beta-Dihydroxyethyl-TPP:formaldehyde glycolaldehydetransferase | alpha,beta-Dihydroxyethyl-ThDP + formaldehyde <=> glycerone + H+ + Thiamine diphosphate | cytosol | - | WP_004218838.1 | -
D-Xylulose-5-phosphate:formaldehyde glycolaldehydetransferase | formaldehyde + D-xylulose 5-phosphate(2-) <=> glycerone + Glyceraldehyde 3-phosphate | cytosol | - | WP_004218838.1 | -

Genes: WP_004219358.1, W7Y_RS02550, WP_004218838.1